Path2Models BMID000000141013: Glutathione metabolism
Organism: Yersinia pestis bv. Antiqua (strain Antiqua)
20 reactions and 25 genes.
The model assigns no subsystems; reactions are grouped by the KEGG pathway of their KEGG reaction, so a group may be only a fragment of its pathway. Arrows are two-way because the pipeline did not curate directions.

reaction | equation | compartment | EC | gene rule | PMID
MNXR2456_i: D-glucose-6-phosphate:NADP+ 1-oxidoreductase | H(+) + 6-O-phosphono-D-glucono-1,5-lactone + NADPH ⇌ NADP(+) + beta-D-glucose 6-phosphate(2-) | intracellular | 1.1.1.49 | YPA_1449 or MetaCyc_GHZU_1497_MONOMER | -
MNXR2793_i: 6-phospho-D-gluconate:NADP+ 2-oxidoreductase (decarboxylating) | CO(2) + D-ribulose 5-phosphate(2-) + NADPH ⇌ 6-phosphonatooxy-D-gluconate + NADP(+) | intracellular | 1.1.1.-, 1.1.1.44 | YPA_0836 or MetaCyc_GHZU_870_MONOMER | -
MNXR31729_i: Isocitrate:NADP+ oxidoreductase (decarboxylating) | CO(2) + 2-oxoglutarate + NADPH ⇌ NADP(+) + isocitrate(3-) | intracellular | 1.1.1.42 | YPA_1883 | -
MNXR2826_i: glutathione:NADP+ oxidoreductase | H(+) + glutathione disulfide(2-) + NADPH ⇌ NADP(+) + 2 glutathione | intracellular | 1.6.4.2, 1.8.1.7 | YPA_3805 or MetaCyc_GHZU_3896_MONOMER | -
MNXR2828_i: glutathione:hydrogen-peroxide oxidoreductase | hydrogen peroxide + 2 glutathione ⇌ glutathione disulfide(2-) + 2 H2O | intracellular | 1.11.1.9 | YPA_1768 or MetaCyc_GHZU_1818_MONOMER | -
MNXR59453_i: glutathione:lipid-hydroperoxide oxidoreductase | lipid + glutathione disulfide(2-) + 2 H2O ⇌ alkyl hydroperoxide + 2 glutathione | intracellular | 1.11.1.12 | MetaCyc_GHZU_1818_MONOMER | -
MNXR2832_i: gamma-L-glutamyl-L-cysteine:glycine ligase (ADP-forming) | H(+) + glutathione + ADP + phosphate ⇌ glycine + ATP + L-gamma-glutamyl-L-cysteinate(1-) | intracellular | 6.3.2.3 | YPA_0330 or MetaCyc_GHZU_349_MONOMER | -
MNXR32879_i: L-glutamate:L-cysteine gamma-ligase (ADP-forming) | H(+) + L-gamma-glutamyl-L-cysteinate(1-) + ADP + phosphate ⇌ ATP + L-cysteine zwitterion + L-glutamate | intracellular | 6.3.2.2 | YPA_2843 or MetaCyc_GHZU_2909_MONOMER | -
MNXR718_i: L-cysteinylglycine dipeptidase | H2O + L-cysteinylglycine ⇌ glycine + L-cysteine zwitterion | intracellular | 3.4.11.1, 3.4.11.2, 3.4.11.23, 3.4.13.-, 3.4.13.18, 3.4.13.3 | YPA_0709 or YPA_2942 or YPA_2330 or YPA_2720 or MetaCyc_GHZU_2781_MONOMER | -
MNXR15854_i: R04951 | H2O + R-S-Cysteinylglycine ⇌ S-alkyl-L-cysteine + glycine | intracellular | 3.4.11.1, 3.4.11.2, 3.4.11.23, 3.4.13.- | YPA_0709 or YPA_2942 or YPA_2330 or YPA_2720 | -
MNXR48635_i: (5-Glutamyl)-peptide:amino-acid 5-glutamyltransferase | H2O + R-S-Glutathione ⇌ H(+) + R-S-Cysteinylglycine + L-glutamate | intracellular | 2.3.2.2 | YPA_2691 | -
MNXR31648_i: glutathione gamma-glutamylaminopeptidase | H2O + glutathione ⇌ L-cysteinylglycine + L-glutamate | intracellular | 2.3.2.2, 3.4.11.4, 3.4.19.13 | YPA_2691 | -
MNXR54737_i: glutathione:L-amino-acid 5-glutamyltransferase | H(+) + an L-amino acid + glutathione ⇌ 5-L-glutamyl amino acid + L-cysteinylglycine | intracellular | 2.3.2.2 | YPA_2691 or MetaCyc_GHZU_2752_MONOMER | -
MNXR54280_i: (5-L-Glutamyl)-L-amino-acid 5-glutamyltransferase (cyclizing) | H(+) + an L-amino acid + 5-oxo-L-prolinate ⇌ 5-L-glutamyl amino acid | intracellular | 2.3.2.4 | - | -
MNXR33124_i: 5-oxo-L-proline amidohydrolase (ATP-hydrolysing) | 2 H2O + ATP + 5-oxo-L-prolinate ⇌ H(+) + ADP + L-glutamate + phosphate | intracellular | 3.5.2.9 | - | -
MNXR51629_i: RX:glutathione R-transferase | hexyl group + R-S-Glutathione ⇌ glutathione + RX | intracellular | 2.5.1.18 | YPA_1713 | -
MNXR3986_i: L-ornithine carboxy-lyase (putrescine-forming) | H(+) + L-ornithinium(1+) ⇌ putrescine + CO(2) | intracellular | 4.1.1.17 | YPA_0304 or MetaCyc_GHZU_323_MONOMER | -
MNXR4892_i: S-adenosylmethioninamine:putrescine 3-aminopropyltransferase | H(+) + spermidine(3+) + 5'-S-methyl-5'-thioadenosine ⇌ putrescine + S-adenosylmethioninaminium | intracellular | 2.5.1.16 | YPA_2913 or MetaCyc_GHZU_2979_MONOMER | -
MNXR4895_i: S-adenosylmethioninamine:spermidine 3-aminopropyltransferase | H(+) + 5'-S-methyl-5'-thioadenosine + spermine(4+) ⇌ spermidine(3+) + S-adenosylmethioninaminium | intracellular | 2.5.1.16, 2.5.1.22 | YPA_2913 or MetaCyc_GHZU_2979_MONOMER | -
MNXR60752_i: S-adenosylmethioninamine:cadaverine 3-aminopropyltransferase | H(+) + 5'-S-methyl-5'-thioadenosine + aminopropylcadaverine ⇌ S-adenosylmethioninaminium + cadaverine | intracellular | 2.5.1.16 | YPA_2913 | -